AGORA2 Acinetobacter baumannii Naval 57: Glycine, serine, alanine, and threonine metabolism
Organism: Acinetobacter baumannii Naval 57
21 reactions and 25 genes.

1. Aminoacetone:Oxygen Oxidoreductase (Deaminating) (Flavin-Containing) (AACTOOR), EC 1.4.3.21, 1.4.3.4, 1.4.3.6
   ammonioacetone + H2O + O2 -> Hydrogen peroxide + methylglyoxal + Ammonium  (cytosol)
   Genes: ACINNAV57_RS19590

2. aspartate kinase, irreversible (ASPKi)
   L-aspartate + ATP -> 4-Phospho-L-aspartate + ADP  (cytosol)
   Genes: 903927.3.2922.peg

3. aspartate-semialdehyde dehydrogenase (ASAD), EC 1.2.1.11
   L-Aspartate 4-semialdehyde + NADP+ + phosphate <-> 4-Phospho-L-aspartate + H+ + NADPH  (cytosol)
   Genes: 903927.3.416_2.peg

4. choline dehydrogenase (CHOLD), EC 1.1.1.-, 1.1.1.1
   Choline + NAD+ -> betaine aldehyde + H+ + NADH  (cytosol)
   Genes: ACINNAV57_RS09980

5. betaine-aldehyde dehydrogenase (BETALDHx), EC 1.2.1.8
   betaine aldehyde + H2O + NAD+ -> glycine betaine + 2 H+ + NADH  (cytosol)
   Genes: ACINNAV57_RS09975

6. betaine-aldehyde dehydrogenase (BETALDHy), EC 1.2.1.8
   betaine aldehyde + H2O + NADP+ -> glycine betaine + 2 H+ + NADPH  (cytosol)
   Genes: ACINNAV57_RS09975

7. glycerate dehydrogenase (GLYD), EC 1.1.1.29
   H+ + 3-hydroxypyruvate + NADH <-> D-glycerate + NAD+  (cytosol)
   Genes: ACINNAV57_RS13715

8. Glycerate dehydrogenase (NADP) (GLYDy), EC 1.1.1.79, 1.1.1.81
   H+ + 3-hydroxypyruvate + NADPH <-> D-glycerate + NADP+  (cytosol)
   Genes: ACINNAV57_RS13715

9. homoserine dehydrogenase (NADH) (HSDx), EC 1.1.1.3
   L-homoserine + NAD+ <-> L-Aspartate 4-semialdehyde + H+ + NADH  (cytosol)
   Genes: 903927.3.2610.peg or 903927.3.38.peg

10. homoserine dehydrogenase (NADPH) (HSDy), EC 1.1.1.3
   L-homoserine + NADP+ <-> L-Aspartate 4-semialdehyde + H+ + NADPH  (cytosol)
   Genes: 903927.3.2610.peg or 903927.3.38.peg

11. homoserine kinase (HSK), EC 2.7.1.39
   ATP + L-homoserine -> ADP + H+ + O-phosphonato-L-homoserine(2-)  (cytosol)
   Genes: 903927.3.3612_6.peg

12. Threonine Synthase (THRS), EC 4.2.3.1
   H2O + O-phosphonato-L-homoserine(2-) -> phosphate + L-threonine  (cytosol)
   Genes: 903927.3.39.peg

13. L-Threonine Deaminase (THRD_L), EC 4.3.1.19
   L-threonine -> 2-Oxobutanoate + Ammonium  (cytosol)
   Genes: 903927.3.1634_1.peg or 903927.3.1723_2.peg or 903927.3.2112_1.peg

14. 3-Phospho-D-glycerateNAD+ 2-oxidoreductase (PGCDr), EC 1.1.1.95
   3-Phospho-D-glycerate + NAD+ <-> 3-phosphonatooxypyruvate(3-) + H+ + NADH  (cytosol)
   Genes: ACINNAV57_RS22130

15. Phosphoserine Transaminase (PSERT), EC 2.6.1.52
   3-phosphonatooxypyruvate(3-) + L-glutamate -> 2-Oxoglutarate + O-Phospho-L-serine  (cytosol)
   Genes: 903927.3.2312_2.peg

16. Phosphoserine Phosphatase (L-Serine) (PSP_L), EC 3.1.3.3
   H2O + O-Phospho-L-serine -> phosphate + L-serine  (cytosol)
   Genes: 903927.3.1322_4.peg or 903927.3.1652_4.peg or 903927.3.2221_4.peg or 903927.3.263_4.peg or 903927.3.93_4.peg

17. Glycine Hydroxymethyltransferase, Reversible (GHMT2r), EC 2.1.2.1
   L-serine + 5,6,7,8-Tetrahydrofolate <-> Glycine + H2O + 5,10-Methylenetetrahydrofolate  (cytosol)
   Genes: 903927.3.843.peg

18. glycine-cleavage complex (GCCa), EC 1.4.4.2
   Glycine + H+ + Lipoylprotein -> S-Aminomethyldihydrolipoylprotein + CO2  (cytosol)
   Genes: ACINNAV57_RS10640

19. glycine cleavage complex (GCCb), EC 2.1.2.10
   S-Aminomethyldihydrolipoylprotein + 5,6,7,8-Tetrahydrofolate -> Dihydrolipolprotein + 5,10-Methylenetetrahydrofolate + Ammonium  (cytosol)
   Genes: ACINNAV57_RS18485 and unknown gene

20. glycine-cleavage complex (GCCc), EC 1.8.1.4
   Dihydrolipolprotein + NAD+ -> H+ + Lipoylprotein + NADH  (cytosol)
   Genes: ACINNAV57_RS10290 or (ACINNAV57_RS18485 and ACINNAV57_RS10640) or unknown genes and ACINNAV57_RS18485)

21. d_Serine deaminase (SERD_D), EC 4.3.1.18
   D-serine -> Ammonium + Pyruvate  (cytosol)
   Genes: ACINNAV57_RS09745